Cupriavidus_0 (cgj-tang/MAMBO_MCMC_run): Glycolysis / Gluconeogenesis
Organism: an organism or community that the file does not name
18 reactions and 38 genes.
The model file names no subsystems; reactions are grouped by the subsystem or pathway that their identifiers have in BiGG, VMH, KEGG or MetaCyc, so a group may be only a fragment of its pathway.

- 2-Phospho-D-glycerate <-> H2O + Phosphoenolpyruvate in the cytosol_0. 2-Phospho-D-glycerate hydro-lyase (EC 4.2.1.11), encoded by kb|g.551.peg.843.
- ATP + Pyruvate <-> ADP + Phosphoenolpyruvate in the cytosol_0. ATP:pyruvate O2-phosphotransferase (EC 2.7.1.40), encoded by (kb|g.551.peg.3191) or (kb|g.551.peg.298).
- NAD + L-Lactate <-> NADH + Pyruvate + H+ in the cytosol_0. (S)-Lactate:NAD+ oxidoreductase (EC 1.1.1.27), encoded by (kb|g.551.peg.3364) or (kb|g.551.peg.1176) or (kb|g.551.peg.2188).
- Pyruvate + TPP + H+ -> CO2 + 2-Hydroxyethyl-ThPP in the cytosol_0. pyruvate:thiamin diphosphate acetaldehydetransferase (EC 1.2.4.1, 2.2.1.6, 4.1.1.1), encoded by ((kb|g.551.peg.630) and (kb|g.551.peg.598)) or ((kb|g.551.peg.4756) or (kb|g.551.peg.1277)).
- Lipoamide + 2-Hydroxyethyl-ThPP <-> TPP + S-Acetyldihydrolipoamide in the cytosol_0. 2-(alpha-Hydroxyethyl)thiamine diphosphate:lipoamide (EC 1.2.4.1), encoded by (kb|g.551.peg.4756) or (kb|g.551.peg.1277).
- Acetyl-CoA + Dihydrolipoamide <-> CoA + S-Acetyldihydrolipoamide in the cytosol_0. acetyl-CoA:enzyme N6-(dihydrolipoyl)lysine S-acetyltransferase (EC 2.3.1.12), encoded by (kb|g.551.peg.5672) or (kb|g.551.peg.1169).
- Oxaloacetate + GTP + H+ -> CO2 + GDP + Phosphoenolpyruvate in the cytosol_0. GTP:oxaloacetate carboxy-lyase (transphosphorylating) (EC 4.1.1.32), encoded by kb|g.551.peg.3697.
- ATP + beta-D-Glucose <-> ADP + beta-D-Glucose 6-phosphate in the cytosol_0. ATP:D-glucose 6-phosphotransferase (EC 2.7.1.1, 2.7.1.2), encoded by kb|g.551.peg.5322.
- beta-D-Glucose 6-phosphate <-> D-fructose-6-phosphate in the cytosol_0. beta-D-Glucose 6-phosphate ketol-isomerase (EC 5.3.1.9), encoded by (kb|g.551.peg.1914) or (kb|g.551.peg.1909).
- D-glucose-6-phosphate <-> beta-D-Glucose 6-phosphate in the cytosol_0. alpha-D-Glucose 6-phosphate ketol-isomerase (EC 5.1.3.15, 5.3.1.9), encoded by (kb|g.551.peg.1914) or (kb|g.551.peg.1909).
- NAD + Ethanol <-> NADH + H+ + Acetaldehyde in the cytosol_0. Ethanol:NAD+ oxidoreductase (EC 1.1.1.1, 1.1.1.71), encoded by (kb|g.551.peg.4716) or (kb|g.551.peg.4891) or (kb|g.551.peg.4202) or (kb|g.551.peg.1911) or (kb|g.551.peg.3773) or (kb|g.551.peg.5927) or (kb|g.551.peg.1233) or (kb|g.551.peg.3985) or (kb|g.551.peg.4352) or (kb|g.551.peg.1770) or (kb|g.551.peg.4708) or (kb|g.551.peg.3024).
- H2O + NAD + Acetaldehyde -> NADH + Acetate + 2 H+ in the cytosol_0. Acetaldehyde:NAD+ oxidoreductase (EC 1.2.1.3, 1.2.1.5), encoded by (kb|g.551.peg.3236) or (kb|g.551.peg.1388) or (kb|g.551.peg.4259).
- ATP + CoA + Acetate + H+ <-> PPi + AMP + Acetyl-CoA in the cytosol_0. Acetate:CoA ligase (AMP-forming) (EC 6.2.1.1), encoded by (kb|g.551.peg.1963) or (kb|g.551.peg.754) or (kb|g.551.peg.2078).
- 2-Phospho-D-glycerate <-> 3-Phosphoglycerate in the cytosol_0. 2-Phospho-D-glycerate 2,3-phosphomutase (EC 5.4.2.1, 5.4.2.11, 5.4.2.12), encoded by kb|g.551.peg.6001.
- ATP + H+ + 3-Phosphoglycerate <-> ADP + 1,3-Bisphospho-D-glycerate in the cytosol_0. ATP:3-phospho-D-glycerate 1-phosphotransferase (EC 2.7.2.3), encoded by kb|g.551.peg.227.
- NADPH + 1,3-Bisphospho-D-glycerate -> NADP + Phosphate + Glyceraldehyde3-phosphate in the cytosol_0. D-Glyceraldehyde-3-phosphate:NADP+ oxidoreductase(phosphorylating) (EC 1.2.1.13, 1.2.1.59), encoded by kb|g.551.peg.2475.
- NAD + Phosphate + Glyceraldehyde3-phosphate <-> NADH + 1,3-Bisphospho-D-glycerate in the cytosol_0. D-Glyceraldehyde-3-phosphate:NAD+ oxidoreductase(phosphorylating) (EC 1.2.1.12, 1.2.1.59), encoded by kb|g.551.peg.2475.
- Glyceraldehyde3-phosphate <-> Glycerone-phosphate in the cytosol_0. D-Glyceraldehyde-3-phosphate ketol-isomerase (EC 5.3.1.1), encoded by kb|g.551.peg.782.

Genes: kb|g.551.peg.843, kb|g.551.peg.3236, kb|g.551.peg.1388, kb|g.551.peg.4259, kb|g.551.peg.1914, kb|g.551.peg.1909, kb|g.551.peg.2475, kb|g.551.peg.3364, kb|g.551.peg.1176, kb|g.551.peg.2188, kb|g.551.peg.3697, kb|g.551.peg.630, kb|g.551.peg.598, kb|g.551.peg.4756, kb|g.551.peg.1277, kb|g.551.peg.1963, kb|g.551.peg.754, kb|g.551.peg.2078, kb|g.551.peg.5322, kb|g.551.peg.4716, kb|g.551.peg.4891, kb|g.551.peg.4202, kb|g.551.peg.1911, kb|g.551.peg.3773, kb|g.551.peg.5927, kb|g.551.peg.1233, kb|g.551.peg.3985, kb|g.551.peg.4352, kb|g.551.peg.1770, kb|g.551.peg.4708, kb|g.551.peg.3024, kb|g.551.peg.5672, kb|g.551.peg.1169, kb|g.551.peg.6001, kb|g.551.peg.3191, kb|g.551.peg.298, kb|g.551.peg.227, kb|g.551.peg.782